Geraniol degradation in Coxiella burnetii CbuK_Q154
Subsystem of 434924.5 (emmamglass/PATHGENN), a genome-scale metabolic model of Coxiella burnetii CbuK_Q154. It holds 3 reactions and 3 genes.
The model file names no subsystems; reactions are grouped by the subsystem or pathway that their identifiers have in BiGG, VMH, KEGG or MetaCyc, so a group may be only a fragment of its pathway.
Gene identifiers with a prefix, such as cbc:CbuK_1262, appear to be sequence matches in KEGG and can belong to other species.

reaction | equation | compartment | EC | gene rule | PMID
3-hydroxy-5-methylhex-4-enoyl-CoA hydro-lyase | (2E)-5-Methylhexa-2,4-dienoyl-CoA + H2O ⇌ 3-Hydroxy-5-methylhex-4-enoyl-CoA | cytosol | 4.2.1.-, 4.2.1.17 | cbc:CbuK_1262 or tmc:LMI_2021 | -
3-hydroxy-5-methylhex-4-enoyl-CoA:NAD+ oxidoreductase | 3-Hydroxy-5-methylhex-4-enoyl-CoA + NAD ⇌ 5-Methyl-3-oxo-4-hexenoyl-CoA + NADH + H+ | cytosol | 1.1.1.35 | cbc:CbuK_1262 | -
3-Hydroxy-3-(4-Methylpent-3-En-1-Yl)Glutaryl-Coa Acetate-Lyase (7-Methyl-3-Oxooct-6-Enoyl-Coa-Forming) | 3-Hydroxy-3-(4-methylpent-3-en-1-yl)glutaryl-CoA ⇌ 7-Methyl-3-oxo-6-octenoyl-CoA + Acetate | cytosol | 4.1.3.26, 4.1.3.4 | cbc:CbuK_1317 | -